SRR9220250.asm1 (Gibbons-Lab/2021_microbiome_course_data): Purine metabolism
Organism: an organism or community that the file does not name
11 reactions and 9 genes.
The model file names no subsystems; reactions are grouped by the subsystem or pathway that their identifiers have in BiGG, VMH, KEGG or MetaCyc, so a group may be only a fragment of its pathway.

1. DGTP:pyruvate 2-O-phosphotransferase, cytosol (AGPOP), EC 2.7.1.40
   DGDP + H+ + Phosphoenolpyruvate → DGTP + Pyruvate  (cytosol)
   Genes: k141_47_11

2. ANTDR
   ATP + Reduced FMN → DATP + FMN C17H19N4O9P + H2O  (cytosol)
   Genes: k141_26_10

3. AP3S
   ADP + ATP + 4 H+ → P1,P3-Bis(5-adenosyl) triphosphate + Diphosphate  (cytosol)
   Genes: k141_24_50

4. TPHAP
   H2O + P1,P3-Bis(5-adenosyl) triphosphate → ADP + AMP + 5 H+  (cytosol)

5. Deoxyguanosine kinase (DGNSK), EC 2.7.1.113, 2.7.1.145, 2.7.1.74
   ATP + Deoxyguanosine → ADP + DGMP + H+  (cytosol)
   Genes: k141_73_58

6. GDPDPKE
   ATP + GTP + 6 H+ → AMP + PppGpp  (cytosol)
   Genes: k141_22_40 or k141_22_6

7. GDTPR
   H2O + PppGpp → 8 H+ + Phosphate + Guanosine 3',5'-bis(diphosphate)  (cytosol)
   Genes: k141_22_40 or k141_90_24

8. PPGPPDPE
   H2O + PppGpp → GTP + 7 H+ + Diphosphate  (cytosol)
   Genes: k141_22_6

9. Ribosylpyrimidine nucleosidase (GNNUC), EC 3.2.2.1, 3.2.2.8
   Guanosine + H2O → Guanine + D-Ribose  (cytosol)
   Genes: k141_50_119 or k141_77_9

10. RNTR2_2
   Reduced FMN + GTP → DGTP + FMN C17H19N4O9P + H2O  (cytosol)
   Genes: k141_26_10

11. DATP:pyruvate O2-phosphotransferase Purine metabolism EC:2.7.1.40 (r0280)
   DADP + H+ + Phosphoenolpyruvate → DATP + Pyruvate  (cytosol)
   Genes: k141_47_11

Genes: k141_47_11, k141_26_10, k141_24_50, k141_73_58, k141_22_40, k141_22_6, k141_90_24, k141_50_119, k141_77_9